Akkermansia (TobyL98/RP2_gutFBA): Glycerophospholipid metabolism
Organism: Akkermansia muciniphila ATCC BAA-835
110 reactions and 12 genes.

- H2O + S-Adenosyl-L-homocysteine => Adenine + S-Ribosyl-L-homocysteine in the cytosol. S-adenosylhomocysteine nucleosidase (EC 3.2.2.9), no gene assigned.
- CoA + 14-methyl-hexa-decanoyl-ACP <=> acyl carrier protein + fa12coa,Anteiso-C17:0 CoA Anteisoheptadecanoyl-CoA in the cytosol. 14-methyl-hexa-decanoyl-ACP[acyl-carrier-protein] transferase, encoded by 349741.23.peg.1783.
- 2-methylbutanoyl-CoA(4-) + acyl carrier protein <=> CoA + 2-methylbutanoyl-ACP,2-methylbutyryl-ACP in the cytosol. 2-methylbutanoyl-CoA[acyl-carrier-protein] transferase, encoded by 349741.23.peg.1783.
- CoA + 12-methyl-tetra-decanoyl-ACP <=> acyl carrier protein + fa4coa,Anteiso-C15:0 CoA Anteisopentadecanoyl-CoA in the cytosol. 12-methyl-tetra-decanoyl-ACP[acyl-carrier-protein] transferase, encoded by 349741.23.peg.1783.
- acyl carrier protein + isobutyryl-CoA(4-) <=> CoA + 2-methylpropionyl-ACP,isobutyryl-ACP in the cytosol. 2-methylpropionyl-CoA[acyl-carrier-protein] transferase, encoded by 349741.23.peg.1783.
- CoA + 14-methyl-pentadecanoyl-ACP <=> acyl carrier protein + fa6coa,Iso-C16:0 CoA Isohexadecanoyl-CoA in the cytosol. 14-methyl-pentadecanoyl-ACP[acyl-carrier-protein] transferase, encoded by 349741.23.peg.1783.
- CoA + 15-methyl-hexa-decanoyl-ACP <=> acyl carrier protein + fa11coa, Iso-C17:0 CoA Isoheptadecanoyl-CoA in the cytosol. 15-methyl-hexa-decanoyl-ACP[acyl-carrier-protein] transferase, encoded by 349741.23.peg.1783.
- CoA + 13-methyl-tetra-decanoyl-ACP <=> acyl carrier protein + fa3coa,Iso-C15:0 CoA Isopentadecanoyl-CoA in the cytosol. 13-methyl-tetra-decanoyl-ACP[acyl-carrier-protein] transferase, encoded by 349741.23.peg.1783.
- CoA + 12-methyl-tridecanoyl-ACP <=> acyl carrier protein + fa1coa,Iso-C14:0 CoA Isotetradecanoyl-CoA in the cytosol. 12-methyl-tridecanoyl-ACP[acyl-carrier-protein] transferase, encoded by 349741.23.peg.1783.
- acyl carrier protein + Isovaleryl-CoA <=> CoA + 3-methylbutanoyl-ACP,isovaleryl-ACP in the cytosol. 3-methylbutanoyl-CoA[acyl-carrier-protein] transferase, encoded by 349741.23.peg.1783.
- CoA + Palmitoyl-ACP (n-C16:0ACP) <=> acyl carrier protein + Palmitoyl-CoA (n-C16:0CoA) in the cytosol. hexadecanoyl-ACP[acyl-carrier-protein] transferase, encoded by 349741.23.peg.1783.
- CoA + Octadecanoyl-ACP (n-C18:0ACP) <=> acyl carrier protein + Stearoyl-CoA (n-C18:0CoA) in the cytosol. stearyl-ACP[acyl-carrier-protein] transferase, encoded by 349741.23.peg.1783.
- CoA + Myristoyl-ACP (n-C14:0ACP) <=> acyl carrier protein + Tetradecanoyl-CoA (n-C14:0CoA) in the cytosol. tetradecanoyl-ACP[acyl-carrier-protein] transferase, encoded by 349741.23.peg.1783.
- 1-tetradecanoyl-sn-glycerol 3-phosphate + Tetradecanoyl-CoA (n-C14:0CoA) => CoA + 1,2-ditetradecanoyl-sn-glycerol 3-phosphate in the cytosol. myristoyl-1-acylglycerol-3-phosphate O-acyltransferase, encoded by 349741.23.peg.694.
- H+ + 1,2-ditetradecanoyl-sn-glycerol 3-phosphate + CTP => Diphosphate + CDP-1,2-ditetradecanoylglycerol in the cytosol. CDP-diacylglycerol synthetase (n-C14:0) (EC 2.7.7.41), encoded by 349741.23.peg.1936.
- CDP-1,2-ditetradecanoylglycerol + Glycerol 3-phosphate => H+ + CMP + Phosphatidylglycerophosphate (ditetradecanoyl, n-C14:0) in the cytosol. Phosphatidylglycerol synthase (n-C14:0), encoded by 349741.23.peg.16.
- L-serine + CDP-1,2-ditetradecanoylglycerol => H+ + CMP + phosphatidylserine (ditetradecanoyl, n-C14:0) in the cytosol. Phosphatidylserine syntase (n-C14:0), encoded by 349741.23.peg.1622.
- H+ + phosphatidylserine (ditetradecanoyl, n-C14:0) => CO2 + phosphatidylethanolamine (ditetradecanoyl, n-C14:0) in the cytosol. Phosphatidylserine decarboxylase (n-C14:0), encoded by 349741.23.peg.1958.
- Stearoyl-CoA (n-C18:0CoA) + 1-octadecanoyl-sn-glycerol 3-phosphate => CoA + 1,2-dioctadecanoyl-sn-glycerol 3-phosphate in the cytosol. stearoyl-1-acylglycerol-3-phosphate O-acyltransferase, encoded by 349741.23.peg.694.
- H+ + 1,2-dioctadecanoyl-sn-glycerol 3-phosphate + CTP => Diphosphate + CDP-1,2-dioctadecanoylglycerol in the cytosol. CDP-diacylglycerol synthetase (n-C18:0) (EC 2.7.7.41), encoded by 349741.23.peg.1936.
- CDP-1,2-dioctadecanoylglycerol + Glycerol 3-phosphate => H+ + CMP + Phosphatidylglycerophosphate (dioctadecanoyl, n-C18:0) in the cytosol. Phosphatidylglycerol synthase (n-C18:0) (EC 2.7.8.5), encoded by 349741.23.peg.16.
- H2O + Phosphatidylglycerophosphate (dioctadecanoyl, n-C18:0) => phosphate + Phosphatidylglycerol (dioctadecanoyl, n-C18:0) in the cytosol. phosphatidylglycerol phosphate phosphatase (n-C18:0) (EC 3.1.3.27), no gene assigned.
- 2 Phosphatidylglycerol (dioctadecanoyl, n-C18:0) <=> Glycerol + cardiolipin (tetraoctadecanoyl, n-C18:0) in the cytosol. stearoyl-cardiolipin synthase, encoded by 349741.23.peg.2408.
- 2 Phosphatidylglycerol (ditetradecanoyl, n-C14:0) <=> Glycerol + cardiolipin (tetratetradecanoyl, n-C14:0) in the cytosol. myristoyl-cardiolipin synthase, encoded by 349741.23.peg.2408.
- 2 Phosphatidylglycerol (dihexadecanoyl, n-C16:0) <=> Glycerol + cardiolipin (tetrahexadecanoyl, n-C16:0) in the cytosol. palmitoyl-cardiolipin synthase, encoded by 349741.23.peg.2408.
- 2 Phosphatidylglycerol (12-methyl-tetradecanoyl, anteiso-C15) <=> Glycerol + cardiolipin (12-methyl-tetradecanoyl, anteiso-C15) in the cytosol. anteisopentadecanoyl-cardiolipin synthase, encoded by 349741.23.peg.2408.
- 2 Phosphatidylglycerol (14-methyl-hexadecanoyl, anteiso-C17) <=> Glycerol + cardiolipin (14-methyl-hexadecanoyl, anteiso-C17) in the cytosol. anteisoheptadecanoyl-cardiolipin synthase, encoded by 349741.23.peg.2408.
- 2 Phosphatidylglycerol (12-methyltridecanoyl, iso-C14) <=> Glycerol + cardiolipin (12-methyl-tridecanoyl, iso-C14) in the cytosol. isotetradecanoyl-cardiolipin synthase, encoded by 349741.23.peg.2408.
- 2 Phosphatidylglycerol (13-methyltetradecanoyl, iso-C15) <=> Glycerol + cardiolipin (13-methyl-tetradecanoyl, iso-C15) in the cytosol. isopentadecanoyl-cardiolipin synthase, encoded by 349741.23.peg.2408.
- 2 Phosphatidylglycerol (14-methylpentadecanoyl, iso-C16) <=> Glycerol + cardiolipin (14-methyl-pentadecanoyl, iso-C16) in the cytosol. isohexadecanoyl-cardiolipin synthase, encoded by 349741.23.peg.2408.
- 2 Phosphatidylglycerol (15-methyl-hexadecanoyl, iso-C17) <=> Glycerol + cardiolipin (15-methyl-hexadecanoyl, iso-C17) in the cytosol. isoheptadecanoyl-cardiolipin synthase, encoded by 349741.23.peg.2408.
- L-serine + CDP-1,2-dioctadecanoylglycerol => H+ + CMP + phosphatidylserine (dioctadecanoyl, n-C18:0) in the cytosol. Phosphatidylserine syntase (n-C18:0) (EC 2.7.8.8), encoded by 349741.23.peg.1622.
- H+ + phosphatidylserine (dioctadecanoyl, n-C18:0) => CO2 + phosphatidylethanolamine (dioctadecanoyl, n-C18:0) in the cytosol. Phosphatidylserine decarboxylase (n-C18:0) (EC 4.1.1.65), encoded by 349741.23.peg.1958.
- Palmitoyl-CoA (n-C16:0CoA) + 1-hexadecanoyl-sn-glycerol 3-phosphate => CoA + 1,2-dihexadecanoyl-sn-glycerol 3-phosphate in the cytosol. palmitoyl-1-acylglycerol-3-phosphate O-acyltransferase, encoded by 349741.23.peg.694.
- H+ + 1,2-dihexadecanoyl-sn-glycerol 3-phosphate + CTP => Diphosphate + CDP-1,2-dihexadecanoylglycerol in the cytosol. CDP-diacylglycerol synthetase (n-C16:0) (EC 2.7.7.41), encoded by 349741.23.peg.1936.
- CDP-1,2-dihexadecanoylglycerol + Glycerol 3-phosphate => H+ + CMP + Phosphatidylglycerophosphate (dihexadecanoyl, n-C16:0) in the cytosol. Phosphatidylglycerol synthase (n-C16:0) (EC 2.7.8.5), encoded by 349741.23.peg.16.
- L-serine + CDP-1,2-dihexadecanoylglycerol => H+ + CMP + phosphatidylserine (dihexadecanoyl, n-C16:0) in the cytosol. Phosphatidylserine syntase (n-C16:0) (EC 2.7.8.8), encoded by 349741.23.peg.1622.
- H+ + phosphatidylserine (dihexadecanoyl, n-C16:0) => CO2 + phosphatidylethanolamine (dihexadecanoyl, n-C16:0) in the cytosol. Phosphatidylserine decarboxylase (n-C16:0) (EC 4.1.1.65), encoded by 349741.23.peg.1958.
- fa1coa,Iso-C14:0 CoA Isotetradecanoyl-CoA + 1-isotetradecanoyl-sn-glycerol 3-phosphate (12-methyl-tridecanoyl, iso-C14) => H+ + CoA + 1,2-diisotetradecanoyl-sn-glycerol 3-phosphate (12-methyl-tridecanoyl, iso-C14) in the cytosol. isotetradecanoyl-1-acylglycerol-3-phosphate O-acyltransferase, encoded by 349741.23.peg.694.
- H+ + 1,2-diisotetradecanoyl-sn-glycerol 3-phosphate (12-methyl-tridecanoyl, iso-C14) + CTP => Diphosphate + CDP-1,2-diisotetradecanoylglycerol (12-methyl-tridecanoyl, iso-C14) in the cytosol. isotetradecanoyl-phosphatidate cytidylyltransferase, encoded by 349741.23.peg.1936.
- CDP-1,2-diisotetradecanoylglycerol (12-methyl-tridecanoyl, iso-C14) + Glycerol 3-phosphate => H+ + CMP + Phosphatidylglycerophosphate (12-methyltridecanoyl, iso-C14) in the cytosol. isotetradecanoyl-CDPdiacylglycerolsn-glycerol-3-phosphate 3-phosphatidyltransferase, encoded by 349741.23.peg.16.
- L-serine + CDP-1,2-diisotetradecanoylglycerol (12-methyl-tridecanoyl, iso-C14) => H+ + CMP + Phosphatidylserine (12-methyl-tridecanoyl, iso-C14) in the cytosol. isotetradecanoyl-CDPdiacylglycerol-serine O-phosphatidyltransferase, encoded by 349741.23.peg.1622.
- H+ + Phosphatidylserine (12-methyl-tridecanoyl, iso-C14) => CO2 + Phosphatidylethanolamine (12-methyl-tridecanoyl, iso-C14) in the cytosol. isotetradecanoyl-phosphatidylserine decarboxylase, encoded by 349741.23.peg.1958.
- H+ + fa1coa,Iso-C14:0 CoA Isotetradecanoyl-CoA + Glycerol 3-phosphate => CoA + 1-isotetradecanoyl-sn-glycerol 3-phosphate (12-methyl-tridecanoyl, iso-C14) in the cytosol. isotetradecanoyl-glycerol-3-phosphate O-acyltransferase, encoded by 349741.23.peg.939 and 349741.23.peg.315.
- fa3coa,Iso-C15:0 CoA Isopentadecanoyl-CoA + 1-isopentadecanoyl-sn-glycerol 3-phosphate (13-methyl-tetradecanoyl, iso-C15) => H+ + CoA + 1,2-diisopentadecanoyl-sn-glycerol 3-phosphate (13-methyl-tetradecanoyl, iso-C15) in the cytosol. isopentadecanoyl-1-acylglycerol-3-phosphate O-acyltransferase, encoded by 349741.23.peg.694.
- H+ + 1,2-diisopentadecanoyl-sn-glycerol 3-phosphate (13-methyl-tetradecanoyl, iso-C15) + CTP => Diphosphate + CDP-1,2-diisopentadecanoylglycerol (13-methyl-tetradecanoyl, iso-C15) in the cytosol. isopentadecanoyl-phosphatidate cytidylyltransferase, encoded by 349741.23.peg.1936.
- CDP-1,2-diisopentadecanoylglycerol (13-methyl-tetradecanoyl, iso-C15) + Glycerol 3-phosphate => H+ + CMP + Phosphatidylglycerophosphate (13-methyltetradecanoyl, iso-C15) in the cytosol. isopentadecanoyl-CDPdiacylglycerolsn-glycerol-3-phosphate 3-phosphatidyltransferase, encoded by 349741.23.peg.16.
- L-serine + CDP-1,2-diisopentadecanoylglycerol (13-methyl-tetradecanoyl, iso-C15) => H+ + CMP + Phosphatidylserine (13-methyl-tetradecanoyl, iso-C15) in the cytosol. isopentadecanoyl-CDPdiacylglycerol-serine O-phosphatidyltransferase, encoded by 349741.23.peg.1622.
- H+ + Phosphatidylserine (13-methyl-tetradecanoyl, iso-C15) => CO2 + Phosphatidylethanolamine (13-methyl-tetradecanoyl, iso-C15) in the cytosol. isopentadecanoyl-phosphatidylserine decarboxylase, encoded by 349741.23.peg.1958.
- H+ + fa3coa,Iso-C15:0 CoA Isopentadecanoyl-CoA + Glycerol 3-phosphate => CoA + 1-isopentadecanoyl-sn-glycerol 3-phosphate (13-methyl-tetradecanoyl, iso-C15) in the cytosol. isopentadecanoyl-glycerol-3-phosphate O-acyltransferase, encoded by 349741.23.peg.939 and 349741.23.peg.315.
- fa11coa, Iso-C17:0 CoA Isoheptadecanoyl-CoA + 1-isoheptadecanoyl-sn-glycerol 3-phosphate (15-methyl-hexadecanoyl, iso-C17) => CoA + 1,2-diisoheptadecanoyl-sn-glycerol 3-phosphate (15-methyl-hexadecanoyl, iso-C17) in the cytosol. isoheptadecanoyl-1-acylglycerol-3-phosphate O-acyltransferase, encoded by 349741.23.peg.694.
- H+ + 1,2-diisoheptadecanoyl-sn-glycerol 3-phosphate (15-methyl-hexadecanoyl, iso-C17) + CTP => Diphosphate + CDP-1,2-diisoheptadecanoylglycerol (15-methyl-hexadecanoyl, iso-C17) in the cytosol. isoheptadecanoyl-phosphatidate cytidylyltransferase, encoded by 349741.23.peg.1936.
- CDP-1,2-diisoheptadecanoylglycerol (15-methyl-hexadecanoyl, iso-C17) + Glycerol 3-phosphate => H+ + CMP + Phosphatidylglycerophosphate (15-methyl-hexadecanoyl, iso-C17) in the cytosol. isoheptadecanoyl-CDPdiacylglycerolsn-glycerol-3-phosphate 3-phosphatidyltransferase, encoded by 349741.23.peg.16.
- H2O + Phosphatidylglycerophosphate (15-methyl-hexadecanoyl, iso-C17) => phosphate + Phosphatidylglycerol (15-methyl-hexadecanoyl, iso-C17) in the cytosol. isoheptadecanoyl-Phosphatidylglycerophosphate phosphohydrolase, no gene assigned.
- L-serine + CDP-1,2-diisoheptadecanoylglycerol (15-methyl-hexadecanoyl, iso-C17) => H+ + CMP + Phosphatidylserine (15-methyl-hexadecanoyl, iso-C17) in the cytosol. isoheptadecanoyl-CDPdiacylglycerol-serine O-phosphatidyltransferase, encoded by 349741.23.peg.1622.
- H+ + Phosphatidylserine (15-methyl-hexadecanoyl, iso-C17) => CO2 + Phosphatidylethanolamine (15-methyl-hexadecanoyl, iso-C17) in the cytosol. isoheptadecanoyl-phosphatidylserine decarboxylase, encoded by 349741.23.peg.1958.
- fa11coa, Iso-C17:0 CoA Isoheptadecanoyl-CoA + Glycerol 3-phosphate => CoA + 1-isoheptadecanoyl-sn-glycerol 3-phosphate (15-methyl-hexadecanoyl, iso-C17) in the cytosol. isoheptadecanoyl-glycerol-3-phosphate O-acyltransferase, encoded by 349741.23.peg.939 and 349741.23.peg.315.
- fa6coa,Iso-C16:0 CoA Isohexadecanoyl-CoA + 1-isohexadecanoyl-sn-glycerol 3-phosphate (14-methyl-pentadecanoyl, iso-C16) => H+ + CoA + 1,2-diisohexadecanoyl-sn-glycerol 3-phosphate (14-methyl-pentadecanoyl, iso-C16) in the cytosol. isohexadecanoyl-1-acylglycerol-3-phosphate O-acyltransferase, encoded by 349741.23.peg.694.
- H+ + 1,2-diisohexadecanoyl-sn-glycerol 3-phosphate (14-methyl-pentadecanoyl, iso-C16) + CTP => Diphosphate + CDP-1,2-diisohexadecanoylglycerol (14-methyl-pentadecanoyl, iso-C16) in the cytosol. isohexadecanoyl-phosphatidate cytidylyltransferase, encoded by 349741.23.peg.1936.
- CDP-1,2-diisohexadecanoylglycerol (14-methyl-pentadecanoyl, iso-C16) + Glycerol 3-phosphate => H+ + CMP + Phosphatidylglycerophosphate (14-methylpentadecanoyl, iso-C16) in the cytosol. isohexadecanoyl-CDPdiacylglycerolsn-glycerol-3-phosphate 3-phosphatidyltransferase, encoded by 349741.23.peg.16.
- L-serine + CDP-1,2-diisohexadecanoylglycerol (14-methyl-pentadecanoyl, iso-C16) => H+ + CMP + Phosphatidylserine (14-methyl-pentadecanoyl, iso-C16) in the cytosol. isohexadecanoyl-CDPdiacylglycerol-serine O-phosphatidyltransferase, encoded by 349741.23.peg.1622.
- H+ + Phosphatidylserine (14-methyl-pentadecanoyl, iso-C16) => CO2 + Phosphatidylethanolamine (14-methyl-pentadecanoyl, iso-C16) in the cytosol. isohexadecanoyl-phosphatidylserine decarboxylase, encoded by 349741.23.peg.1958.
- H+ + fa6coa,Iso-C16:0 CoA Isohexadecanoyl-CoA + Glycerol 3-phosphate => CoA + 1-isohexadecanoyl-sn-glycerol 3-phosphate (14-methyl-pentadecanoyl, iso-C16) in the cytosol. isohexadecanoyl-glycerol-3-phosphate O-acyltransferase, encoded by 349741.23.peg.939 and 349741.23.peg.315.
- 1-anteisopentadecanoyl-sn-glycerol 3-phosphate (12-methyl-tetradecanoyl, anteiso-C15) + fa4coa,Anteiso-C15:0 CoA Anteisopentadecanoyl-CoA => H+ + CoA + 1,2-dianteisopentadecanoyl-sn-glycerol 3-phosphate (12-methyl-tetradecanoyl, anteiso-C15) in the cytosol. anteisopentadecanoyl-1-acylglycerol-3-phosphate O-acyltransferase, encoded by 349741.23.peg.694.
- H+ + 1,2-dianteisopentadecanoyl-sn-glycerol 3-phosphate (12-methyl-tetradecanoyl, anteiso-C15) + CTP => Diphosphate + CDP-1,2-dianteisopentadecanoylglycerol (12-methyl-tetradecanoyl, anteiso-C15) in the cytosol. anteisopentadecanoyl-phosphatidate cytidylyltransferase, encoded by 349741.23.peg.1936.
- CDP-1,2-dianteisopentadecanoylglycerol (12-methyl-tetradecanoyl, anteiso-C15) + Glycerol 3-phosphate => H+ + CMP + Phosphatidylglycerophosphate (12-methyl-tetradecanoyl, anteiso-C15) in the cytosol. anteisopentadecanoyl-CDPdiacylglycerolsn-glycerol-3-phosphate 3-phosphatidyltransferase, encoded by 349741.23.peg.16.
- L-serine + CDP-1,2-dianteisopentadecanoylglycerol (12-methyl-tetradecanoyl, anteiso-C15) => H+ + CMP + Phosphatidylserine (12-methyl-tetradecanoyl, anteiso-C15) in the cytosol. anteisopentadecanoyl-CDPdiacylglycerol-serine O-phosphatidyltransferase, encoded by 349741.23.peg.1622.
- H+ + Phosphatidylserine (12-methyl-tetradecanoyl, anteiso-C15) => CO2 + Phosphatidylethanolamine (12-methyl-tetradecanoyl, anteiso-C15) in the cytosol. anteisopentadecanoyl-phosphatidylserine decarboxylase, encoded by 349741.23.peg.1958.
- H+ + fa4coa,Anteiso-C15:0 CoA Anteisopentadecanoyl-CoA + Glycerol 3-phosphate => CoA + 1-anteisopentadecanoyl-sn-glycerol 3-phosphate (12-methyl-tetradecanoyl, anteiso-C15) in the cytosol. anteisopentadecanoyl-glycerol-3-phosphate O-acyltransferase, encoded by 349741.23.peg.939 and 349741.23.peg.315.
- 1-anteisoheptadecanoyl-sn-glycerol 3-phosphate (14-methyl-hexadecanoyl, anteiso-C17) + fa12coa,Anteiso-C17:0 CoA Anteisoheptadecanoyl-CoA => CoA + 1,2-dianteisoheptadecanoyl-sn-glycerol 3-phosphate (14-methyl-hexadecanoyl, anteiso-C17) in the cytosol. anteisoheptadecanoyl-1-acylglycerol-3-phosphate O-acyltransferase, encoded by 349741.23.peg.694.
- H+ + 1,2-dianteisoheptadecanoyl-sn-glycerol 3-phosphate (14-methyl-hexadecanoyl, anteiso-C17) + CTP => Diphosphate + CDP-1,2-dianteisoheptadecanoylglycerol (14-methyl-hexadecanoyl, anteiso-C17) in the cytosol. anteisoheptadecanoyl-phosphatidate cytidylyltransferase, encoded by 349741.23.peg.1936.
- CDP-1,2-dianteisoheptadecanoylglycerol (14-methyl-hexadecanoyl, anteiso-C17) + Glycerol 3-phosphate => H+ + CMP + Phosphatidylglycerophosphate (14-methyl-hexadecanoyl, anteiso-C17) in the cytosol. anteisoheptadecanoyl-CDPdiacylglycerolsn-glycerol-3-phosphate 3-phosphatidyltransferase, encoded by 349741.23.peg.16.
- H2O + Phosphatidylglycerophosphate (14-methyl-hexadecanoyl, anteiso-C17) => phosphate + Phosphatidylglycerol (14-methyl-hexadecanoyl, anteiso-C17) in the cytosol. anteisoheptadecanoyl-Phosphatidylglycerophosphate phosphohydrolase, no gene assigned.
- L-serine + CDP-1,2-dianteisoheptadecanoylglycerol (14-methyl-hexadecanoyl, anteiso-C17) => H+ + CMP + Phosphatidylserine (14-methyl-hexadecanoyl, anteiso-C17) in the cytosol. anteisoheptadecanoyl-CDPdiacylglycerol-serine O-phosphatidyltransferase, encoded by 349741.23.peg.1622.
- H+ + Phosphatidylserine (14-methyl-hexadecanoyl, anteiso-C17) => CO2 + Phosphatidylethanolamine (14-methyl-hexadecanoyl, anteiso-C17) in the cytosol. anteisoheptadecanoyl-phosphatidylserine decarboxylase, encoded by 349741.23.peg.1958.
- fa12coa,Anteiso-C17:0 CoA Anteisoheptadecanoyl-CoA + Glycerol 3-phosphate => CoA + 1-anteisoheptadecanoyl-sn-glycerol 3-phosphate (14-methyl-hexadecanoyl, anteiso-C17) in the cytosol. anteisoheptadecanoyl-glycerol-3-phosphate O-acyltransferase, encoded by 349741.23.peg.939 and 349741.23.peg.315.
- Dodecanoyl-ACP (n-C12:0ACP) + Glycerol 3-phosphate => acyl carrier protein + 1-acyl-sn-glycerol 3-phosphate(2-) in the cytosol. glycerol-3-phosphate acyltransferase (C12:0) (EC 2.3.1.15), encoded by 349741.23.peg.939 and 349741.23.peg.315.
- Dodecanoyl-ACP (n-C12:0ACP) + 1-acyl-sn-glycerol 3-phosphate(2-) => acyl carrier protein + 1,2-didodecanoyl-sn-glycerol 3-phosphate in the cytosol. 1-tetradecanoyl-sn-glycerol 3-phosphate O-acyltransferase (n-C12:0) (EC 2.3.1.51), encoded by 349741.23.peg.694.
- H+ + CTP + 1,2-didodecanoyl-sn-glycerol 3-phosphate => Diphosphate + CDP-1,2-didodecanoylglycerol in the cytosol. CDP-diacylglycerol synthetase (n-C12:0) (EC 2.7.7.41), encoded by 349741.23.peg.1936.
- CDP-1,2-didodecanoylglycerol + Glycerol 3-phosphate => H+ + CMP + Phosphatidylglycerophosphate (didodecanoyl, n-C12:0) in the cytosol. Phosphatidylglycerol synthase (n-C12:0) (EC 2.7.8.5), encoded by 349741.23.peg.16.
- L-serine + CDP-1,2-didodecanoylglycerol => H+ + CMP + phosphatidylserine (didodecanoyl, n-C12:0) in the cytosol. Phosphatidylserine syntase (n-C12:0) (EC 2.7.8.8), encoded by 349741.23.peg.1622.
- H+ + phosphatidylserine (didodecanoyl, n-C12:0) => CO2 + phosphatidylethanolamine (didodecanoyl, n-C12:0) in the cytosol. Phosphatidylserine decarboxylase (n-C12:0) (EC 4.1.1.65), encoded by 349741.23.peg.1958.
- Myristoyl-ACP (n-C14:0ACP) + Glycerol 3-phosphate => acyl carrier protein + 1-tetradecanoyl-sn-glycerol 3-phosphate in the cytosol. glycerol-3-phosphate acyltransferase (C14:0) (EC 2.3.1.15), encoded by 349741.23.peg.939 and 349741.23.peg.315.
- Myristoyl-ACP (n-C14:0ACP) + 1-tetradecanoyl-sn-glycerol 3-phosphate => acyl carrier protein + 1,2-ditetradecanoyl-sn-glycerol 3-phosphate in the cytosol. 1-tetradecanoyl-sn-glycerol 3-phosphate O-acyltransferase (n-C14:0) (EC 2.3.1.51), encoded by 349741.23.peg.694.
- cis-tetradec-7-enoyl-[acyl-carrier protein] (n-C14:1) + Glycerol 3-phosphate => acyl carrier protein + 1-tetradec-7-enoyl-sn-glycerol 3-phosphate in the cytosol. glycerol-3-phosphate acyltransferase (C14:1) (EC 2.3.1.15), encoded by 349741.23.peg.939 and 349741.23.peg.315.
- 1-tetradec-7-enoyl-sn-glycerol 3-phosphate + cis-tetradec-7-enoyl-[acyl-carrier protein] (n-C14:1) => acyl carrier protein + 1,2-ditetradec-7-enoyl-sn-glycerol 3-phosphate in the cytosol. 1-tetradec-7-enoyl-sn-glycerol 3-phosphate O-acyltransferase (n-C14:1) (EC 2.3.1.51), encoded by 349741.23.peg.694.
- H+ + CTP + 1,2-ditetradec-7-enoyl-sn-glycerol 3-phosphate => Diphosphate + CDP-1,2-ditetradec-7-enoylglycerol in the cytosol. CDP-diacylglycerol synthetase (n-C14:1) (EC 2.7.7.41), encoded by 349741.23.peg.1936.
- CDP-1,2-ditetradec-7-enoylglycerol + Glycerol 3-phosphate => H+ + CMP + Phosphatidylglycerophosphate (ditetradec-7-enoyl, n-C14:1) in the cytosol. Phosphatidylglycerol synthase (n-C14:1), encoded by 349741.23.peg.16.
- L-serine + CDP-1,2-ditetradec-7-enoylglycerol => H+ + CMP + phosphatidylserine (ditetradec-7-enoyl, n-C14:1) in the cytosol. Phosphatidylserine syntase (n-C14:1), encoded by 349741.23.peg.1622.
- H+ + phosphatidylserine (ditetradec-7-enoyl, n-C14:1) => CO2 + phosphatidylethanolamine (ditetradec-7-enoyl, n-C14:1) in the cytosol. Phosphatidylserine decarboxylase (n-C14:1), encoded by 349741.23.peg.1958.
- Palmitoyl-ACP (n-C16:0ACP) + Glycerol 3-phosphate => acyl carrier protein + 1-hexadecanoyl-sn-glycerol 3-phosphate in the cytosol. glycerol-3-phosphate acyltransferase (C16:0) (EC 2.3.1.15), encoded by 349741.23.peg.939 and 349741.23.peg.315.
- Palmitoyl-ACP (n-C16:0ACP) + 1-hexadecanoyl-sn-glycerol 3-phosphate => acyl carrier protein + 1,2-dihexadecanoyl-sn-glycerol 3-phosphate in the cytosol. 1-hexadecanoyl-sn-glycerol 3-phosphate O-acyltransferase (n-C16:0) (EC 2.3.1.51), encoded by 349741.23.peg.694.
- cis-hexadec-9-enoyl-[acyl-carrier protein] (n-C16:1) + Glycerol 3-phosphate => acyl carrier protein + 1-hexadec-9-enoyl-sn-glycerol 3-phosphate in the cytosol. glycerol-3-phosphate acyltransferase (C16:1) (EC 2.3.1.15), encoded by 349741.23.peg.939 and 349741.23.peg.315.
- 1-hexadec-9-enoyl-sn-glycerol 3-phosphate + cis-hexadec-9-enoyl-[acyl-carrier protein] (n-C16:1) => acyl carrier protein + 1,2-dihexadec-9-enoyl-sn-glycerol 3-phosphate in the cytosol. 1-hexadec-7-enoyl-sn-glycerol 3-phosphate O-acyltransferase (n-C16:1) (EC 2.3.1.51), encoded by 349741.23.peg.694.
- H+ + CTP + 1,2-dihexadec-9-enoyl-sn-glycerol 3-phosphate => Diphosphate + CDP-1,2-dihexadec-9-enoylglycerol in the cytosol. CDP-diacylglycerol synthetase (n-C16:1) (EC 2.7.7.41), encoded by 349741.23.peg.1936.
- CDP-1,2-dihexadec-9-enoylglycerol + Glycerol 3-phosphate => H+ + CMP + Phosphatidylglycerophosphate (dihexadec-9-enoyl, n-C16:1) in the cytosol. Phosphatidylglycerol synthase (n-C16:1) (EC 2.7.8.5), encoded by 349741.23.peg.16.
- L-serine + CDP-1,2-dihexadec-9-enoylglycerol => H+ + CMP + phosphatidylserine (dihexadec-9-enoyl, n-C16:1) in the cytosol. Phosphatidylserine syntase (n-C16:1) (EC 2.7.8.8), encoded by 349741.23.peg.1622.
- H+ + phosphatidylserine (dihexadec-9-enoyl, n-C16:1) => CO2 + phosphatidylethanolamine (dihexadec-9enoyl, n-C16:1) in the cytosol. Phosphatidylserine decarboxylase (n-C16:1) (EC 4.1.1.65), encoded by 349741.23.peg.1958.
- Octadecanoyl-ACP (n-C18:0ACP) + Glycerol 3-phosphate => acyl carrier protein + 1-octadecanoyl-sn-glycerol 3-phosphate in the cytosol. glycerol-3-phosphate acyltransferase (C18:0) (EC 2.3.1.15), encoded by 349741.23.peg.939 and 349741.23.peg.315.
- Octadecanoyl-ACP (n-C18:0ACP) + 1-octadecanoyl-sn-glycerol 3-phosphate => acyl carrier protein + 1,2-dioctadecanoyl-sn-glycerol 3-phosphate in the cytosol. 1-octadecanoyl-sn-glycerol 3-phosphate O-acyltransferase (n-C18:0) (EC 2.3.1.51), encoded by 349741.23.peg.694.
- cis-octadec-11-enoyl-[acyl-carrier protein] (n-C18:1) + Glycerol 3-phosphate => acyl carrier protein + 1-octadec-11-enoyl-sn-glycerol 3-phosphate in the cytosol. glycerol-3-phosphate acyltransferase (C18:1) (EC 2.3.1.15), encoded by 349741.23.peg.939 and 349741.23.peg.315.
- 1-octadec-11-enoyl-sn-glycerol 3-phosphate + cis-octadec-11-enoyl-[acyl-carrier protein] (n-C18:1) => acyl carrier protein + 1,2-dioctadec-11-enoyl-sn-glycerol 3-phosphate in the cytosol. 1-octadec-7-enoyl-sn-glycerol 3-phosphate O-acyltransferase (n-C18:1) (EC 2.3.1.51), encoded by 349741.23.peg.694.
- H+ + CTP + 1,2-dioctadec-11-enoyl-sn-glycerol 3-phosphate => Diphosphate + CDP-1,2-dioctadec-11-enoylglycerol in the cytosol. CDP-diacylglycerol synthetase (n-C18:1) (EC 2.7.7.41), encoded by 349741.23.peg.1936.
- CDP-1,2-dioctadec-11-enoylglycerol + Glycerol 3-phosphate => H+ + CMP + Phosphatidylglycerophosphate (dioctadec-11-enoyl, n-C18:1) in the cytosol. Phosphatidylglycerol synthase (n-C18:1) (EC 2.7.8.5), encoded by 349741.23.peg.16.
- L-serine + CDP-1,2-dioctadec-11-enoylglycerol => H+ + CMP + phosphatidylserine (dioctadec-11-enoyl, n-C18:1) in the cytosol. Phosphatidylserine syntase (n-C18:1) (EC 2.7.8.8), encoded by 349741.23.peg.1622.
- H+ + phosphatidylserine (dioctadec-11-enoyl, n-C18:1) => CO2 + phosphatidylethanolamine (dioctadec-11-enoyl, n-C18:1) in the cytosol. Phosphatidylserine decarboxylase (n-C18:1) (EC 4.1.1.65), encoded by 349741.23.peg.1958.
- H+ + CTP + Glycerol 3-phosphate => Diphosphate + CDPglycerol in the cytosol. glycerol-3-phosphate cytidylyltransferase (EC 2.7.7.39), encoded by 349741.23.peg.2069.
- NAD+ + Glycerol 3-phosphate <=> H+ + NADH + Dihydroxyacetone phosphate in the cytosol. glycerol-3-phosphate dehydrogenase (NAD) (EC 1.1.1.8, 1.1.1.94), encoded by 349741.23.peg.938.
- H2O + Dihydroxyacetone phosphate => phosphate + glycerone in the cytosol. alkaline phosphatase (EC 3.1.3, 3.1.3.1, 3.1.3.2), encoded by 349741.23.peg.1029.
- NADP+ + Glycerol 3-phosphate <=> H+ + NADPH + Dihydroxyacetone phosphate in the cytosol. glycerol-3-phosphate dehydrogenase (NADP) (EC 1.1.1.94), encoded by 349741.23.peg.938.